YL31 (AGStecher/OMM12-Resource): adenine and adenosine salvage I
Organism: Flavonifractor plautii
13 reactions and 4 genes.

- Phosphate + Adenosine <-> Adenine + Ribose 1-phosphate in the cytosol. Adenosine:phosphate alpha-D-ribosyltransferase (EC 2.4.2.1), encoded by QQR04340_1 or QQR04485_1.
- PRPP + Adenine -> PPi + H+ + AMP in the cytosol. AMP:diphosphate phospho-D-ribosyltransferase (EC 2.4.2.8), encoded by QQR07478_1.
- Phosphate + Deoxyadenosine <-> Adenine + deoxyribose-1-phosphate in the cytosol. Deoxyadenosine:orthophosphate ribosyltransferase (EC 2.4.2.1), encoded by QQR04340_1 or QQR04485_1.
- Phosphate + Deoxyguanosine <-> Guanine + deoxyribose-1-phosphate in the cytosol. Deoxyguanosine:orthophosphate ribosyltransferase (EC 2.4.2.1), encoded by QQR04340_1 or QQR04485_1.
- PRPP + Guanine -> PPi + H+ + GMP in the cytosol. GMP:diphosphate 5-phospho-alpha-D-ribosyltransferase (EC 2.4.2.8), encoded by QQR07478_1 or QQR07611_1.
- Phosphate + Guanosine <-> Ribose 1-phosphate + Guanine in the cytosol. guanosine:phosphate alpha-D-ribosyltransferase (EC 2.4.2.1), encoded by QQR04340_1 or QQR04485_1.
- Phosphate + Inosine <-> Ribose 1-phosphate + HYXN in the cytosol. inosine:phosphate alpha-D-ribosyltransferase (EC 2.4.2.1), encoded by QQR04340_1 or QQR04485_1.
- Phosphate + Deoxyinosine <-> HYXN + deoxyribose-1-phosphate in the cytosol. Deoxyinosine:orthophosphate ribosyltransferase (EC 2.4.2.1), encoded by QQR04340_1 or QQR04485_1.
- Phosphate + Deoxyuridine <-> Uracil + deoxyribose-1-phosphate in the cytosol. deoxyuridine:orthophosphate 2-deoxy-D-ribosyltransferase (EC 2.4.2.1), encoded by QQR04340_1 or QQR04485_1.
- Phosphate + Nebularine <-> Ribose 1-phosphate + Purine in the cytosol. purine-nucleoside:phosphate ribosyltransferase (EC 2.4.2.1), encoded by QQR04340_1 or QQR04485_1.
- Phosphate + N-Ribosylnicotinamide -> H+ + Ribose 1-phosphate + Nicotinamide in the cytosol. N-Ribosylnicotinamide:orthophosphate ribosyltransferase (EC 2.4.2.1), encoded by QQR04340_1 or QQR04485_1.
- Phosphate + Nicotinate D-ribonucleoside -> H+ + Ribose 1-phosphate + Niacin in the cytosol. Nicotinate D-ribonucleoside:orthophosphate ribosyltransferase (EC 2.4.2.1), encoded by QQR04340_1 or QQR04485_1.
- Phosphate + Xanthosine -> Ribose 1-phosphate + XAN in the cytosol. Xanthosine:orthophosphate ribosyltransferase (EC 2.4.2.1), encoded by QQR04340_1 or QQR04485_1.